One subsystem of scoGEM, a genome-scale metabolic model of Streptomyces coelicolor A3(2): 1 reaction and 1 gene.
The model file names no subsystems; reactions are grouped by the subsystem or pathway that their identifiers have in BiGG, VMH, KEGG or MetaCyc, so a group may be only a fragment of its pathway.

- D-Alanyl-D-alanine + ATP + UDP-N-acetyl-alpha-D-muramoyl-L-alanyl-gamma-D-glutamyl-L-lysine → ADP + H+ + Phosphate + UDP-N-acetyl-alpha-D-muramoyl-L-alanyl-gamma-D-glutamyl-L-lysyl-D-alanyl-D-alanine in the cytoplasm. UDP-N-acetylmuramoyl-tripeptide--D-alanyl-D-alanine ligase (EC 6.3.2.10), encoded by SCO2088.

Subsystem: Peptidoglycan biosynthesis